Pathway: Biosynthesis of unsaturated fatty acids - Escherichia coli K-12 W3110
KEGG pathway ecj01040
Organism: Escherichia coli K-12 W3110 (Prokaryotes > Bacteria > Enterobacteria > Escherichia)
Projected from a reference pathway through KEGG orthologs, so not all of it need apply to this organism.
Class: Metabolism > Lipid metabolism

[Reactions]
- Palmitoyl-CoA => Hexadecanoic acid. Palmitoyl-CoA + H2O <=> CoA + Hexadecanoic acid (R01274, EC 3.1.2.2, 3.1.2.20, 3.1.2.-). Catalysed by acyl-CoA thioesterase I: tesA (JW0483); acyl-CoA thioesterase II: tesB (JW0442); acyl-CoA thioesterase: yciA (JW1245).

[Compounds on the reference map, across all species]
Palmitoyl-CoA; Arachidonate; Hexadecanoic acid; Stearoyl-CoA; Oleoyl-CoA; (9Z)-Octadecenoic acid; Oleoyl-[acyl-carrier protein]; Octadecanoic acid; Linoleate; Eicosanoyl-CoA; Linoleoyl-CoA; Arachidonyl-CoA; gamma-Linolenoyl-CoA; Dihomo-gamma-linolenate; 8,11,14-Eicosatrienoyl-CoA; Octadecanoyl-[acyl-carrier protein]; Hexadecanoyl-[acp]; Icosanoic acid; (6Z,9Z,12Z)-Octadecatrienoic acid; (9Z,12Z,15Z)-Octadecatrienoic acid; (5Z,8Z,11Z,14Z,17Z)-Icosapentaenoic acid; (4Z,7Z,10Z,13Z,16Z,19Z)-Docosahexaenoic acid; Docosanoic acid; Erucic acid; Tetracosanoic acid; (15Z)-Tetracosenoic acid; Linoleoyl-[acyl-carrier protein]; alpha-Linolenoyl-ACP; (9Z,12Z,15Z)-Octadecatrienoyl-CoA; (6Z,9Z,12Z,15Z)-Octadecatetraenoyl-CoA; (8Z,11Z,14Z,17Z)-Icosatetraenoyl-CoA; (5Z,8Z,11Z,14Z,17Z)-Icosapentaenoyl-CoA; (7Z,10Z,13Z,16Z,19Z)-Docosapentaenoyl-CoA; (9Z,12Z,15Z,18Z,21Z)-Tetracosapentaenoyl-CoA; (6Z,9Z,12Z,15Z,18Z,21Z)-Tetracosahexaenoyl-CoA; (4Z,7Z,10Z,13Z,16Z,19Z)-Docosahexaenoyl-CoA; (7Z,10Z,13Z,16Z)-Docosatetraenoyl-CoA; (9Z,12Z,15Z,18Z)-Tetracosatetraenoyl-CoA; (6Z,9Z,12Z,15Z,18Z)-Tetracosapentaenoyl-CoA; (4Z,7Z,10Z,13Z,16Z)-Docosapentaenoyl-CoA; (11Z,14Z,17Z)-Icosatrienoyl-CoA; (11Z,14Z)-Icosadienoyl-CoA; (7Z,10Z,13Z,16Z,19Z)-Docosapentaenoic acid; Icosatrienoic acid; Icosadienoic acid; Icosenoic acid; Adrenic acid; Docosanoyl-CoA; Tetracosanoyl-CoA; Icosenoyl-CoA; Docosenoyl-CoA; Tetracosenoyl-CoA; (13Z,16Z)-Docosadienoic acid; (13Z,16Z)-Docosadienoyl-CoA; Ximenoyl-CoA; Palmitoleoyl-CoA; Cerotoyl-CoA; Montanoyl-CoA; (6Z,9Z)-Octadecadienoyl-CoA; (8Z,11Z)-Icosadienoyl-CoA; (5Z,8Z,11Z)-Icosatrienoyl-CoA; (7Z,10Z,13Z)-Docosatrienoyl-CoA; Sapienoyl-CoA; cis-Vaccenoyl-CoA; Paullinoyl-CoA; (11Z,14Z,17Z,20Z,23Z)-Hexacosapentaenoyl-CoA; (13Z,16Z,19Z,22Z,25Z)-Octacosapentaenoyl-CoA; (8Z,11Z,14Z,17Z,20Z,23Z)-Hexacosahexaenoyl-CoA; (10Z,13Z,16Z,19Z,22Z,25Z)-Octacosahexaenoyl-CoA; (11Z,14Z,17Z,20Z)-Hexacosatetraenoyl-CoA; (13Z,16Z,19Z,22Z)-Octacosatetraenoyl-CoA; (8Z,11Z,14Z,17Z,20Z)-Hexacosapentaenoyl-CoA; (10Z,13Z,16Z,19Z,22Z)-Octacosapentaenoyl-CoA; (6Z,9Z)-Hexadecadienoyl-CoA
